Pathway: Carbapenem biosynthesis - Marinobacter sp. RI1
KEGG pathway mrx00332
Organism: Marinobacter sp. RI1 (Prokaryotes > Bacteria > other Gammaproteobacteria > Marinobacter)
Projected from a reference pathway through KEGG orthologs, so not all of it need apply to this organism.
Only part of this genome's gene assignments is listed here.
Class: Metabolism > Biosynthesis of other secondary metabolites

Carbapenems are broad-spectrum beta-lactam antibiotics, which are often considered as the antibiotics of last resort. A naturally occurring carbapenem, thienamycin, was first discovered in Streptomyces cattleya. This diagram shows how a simple carbapenem, carbapenem-3-carboxylate, is synthesized from malonyl-CoA and pyrroline-5-carboxylate. For structurally complex carbapenems, such as thienamycin, olivanic acid, epi-thienamycin and carbapenems of the OA-6129 group, uncertainty remains about the mechanism and timing for the inversion of the C-5 carbapenam bridgehead, the desaturation of the C-2/C-3 bond and the attachment of the C-2 and C-6 side chains.

## Reactions
  L-Glutamate => L-Glutamyl 5-phosphate. ATP + L-Glutamate <=> ADP + L-Glutamyl 5-phosphate (R00239, EC 2.7.2.11). Catalysed by glutamate 5-kinase: proB (MspRI1_33050).
